AGORA2 Escherichia coli O104 H4 str Ec12 0465: Nucleotide salvage pathway
Organism: Escherichia coli O104 H4 str Ec12 0465
4 reactions and 6 genes.

reaction | equation | compartment | EC | gene rule | PMID
ADPT: Adenine Phosphoribosyltransferase | Adenine + 5-Phospho-alpha-D-ribose 1-diphosphate → AMP + Diphosphate | cytosol | 2.4.2.7, 2.4.2.8 | AK820_RS04100 or WP_000127356.1 | -
GUAPRT: Guanine Phosphoribosyltransferase | Guanine + 5-Phospho-alpha-D-ribose 1-diphosphate → GMP + Diphosphate | cytosol | 2.4.2.22, 2.4.2.7, 2.4.2.8 | AK820_RS02325 or AK820_RS03025 | -
HXPRT: Hypoxanthine Phosphoribosyltransferase (Hypoxanthine) | Hypoxanthine + 5-Phospho-alpha-D-ribose 1-diphosphate → IMP + Diphosphate | cytosol | 2.4.2.8 | AK820_RS02325 | -
UPPRT: uracil phosphoribosyltransferase | 5-Phospho-alpha-D-ribose 1-diphosphate + uracil → Diphosphate + UMP | cytosol | 2.4.2.9 | unknown gene and (WP_001295473.1 or AK820_RS16610) | -

Genes: AK820_RS04100, WP_000127356.1, AK820_RS02325, AK820_RS03025, WP_001295473.1, AK820_RS16610